A KEGG organism pathway
Organism: Rhizobium sp. BT03 (Prokaryotes > Bacteria > Alphaproteobacteria > Rhizobium)
Projected from a reference pathway through KEGG orthologs, so not all of it need apply to this organism.
Only part of this genome's gene assignments is listed here.

## Reaction sequence 1
(1) Uracil <=> 5,6-Dihydrouracil. 5,6-Dihydrouracil + NAD+ <=> Uracil + NADH + H+ (R00977, EC 1.3.1.1). Catalysed by dihydropyrimidine dehydrogenase (NAD+) subunit PreA: preA (QMO80_003601).
(2) 5,6-Dihydrouracil <=> 3-Ureidopropionate. 5,6-Dihydrouracil + H2O <=> 3-Ureidopropionate (R02269, EC 3.5.2.2). Catalysed by dihydropyrimidinase: hydA (QMO80_003590).
(3) 3-Ureidopropionate => beta-Alanine. 3-Ureidopropionate + H2O <=> beta-Alanine + CO2 + Ammonia (R00905, EC 3.5.1.6). Catalysed by beta-ureidopropionase / N-carbamoyl-L-amino-acid hydrolase: QMO80_002225.
(4) New starting compound: Thymine <=> (R)-5,6-Dihydrothymine. (R)-5,6-Dihydrothymine + NAD+ <=> Thymine + NADH + H+ (R11026, EC 1.3.1.1). Catalysed by dihydropyrimidine dehydrogenase (NAD+) subunit PreA: preA.
(5) (R)-5,6-Dihydrothymine <=> (R)-3-Ureidoisobutyrate. (R)-5,6-Dihydrothymine + H2O <=> (R)-3-Ureidoisobutyrate (R03055, EC 3.5.2.2). Catalysed by dihydropyrimidinase: hydA.
(6) (R)-3-Ureidoisobutyrate => (R)-3-Amino-2-methylpropanoate. (R)-3-Ureidoisobutyrate + H2O <=> (R)-3-Amino-2-methylpropanoate + CO2 + Ammonia (R04666, EC 3.5.1.6). Catalysed by beta-ureidopropionase / N-carbamoyl-L-amino-acid hydrolase: QMO80_002225.

## Reaction sequence 2 (genes listed for only part of it)
(1) UDP => dUDP. dUDP + Thioredoxin disulfide + H2O <=> Thioredoxin + UDP (R02018, EC 1.17.4.1). Catalysed by ribonucleoside-diphosphate reductase beta chain: nrdF (QMO80_003143).
(2) dUDP <=> dUTP. ATP + dUDP <=> ADP + dUTP (R02331, EC 2.7.4.6). Catalysed by nucleoside-diphosphate kinase: ndk (QMO80_001110).
(3) dUTP => dUMP. dUTP + H2O <=> dUMP + Diphosphate (R02100, EC 3.6.1.23). Catalysed by dUTP diphosphatase: dut (QMO80_002241).
(4) dUMP => dTMP. Reaction R02101 or R06613.
(5) dTMP => dTDP. ATP + dTMP <=> ADP + dTDP (R02094, EC 2.7.4.9). Catalysed by dTMP kinase: tmk (QMO80_000416).
(6) dTDP <=> dTTP. ATP + dTDP <=> ADP + dTTP (R02093, EC 2.7.4.6). Catalysed by nucleoside-diphosphate kinase: ndk.

## Reaction sequence 3
(1) ADP => dADP. dADP + Thioredoxin disulfide + H2O <=> Thioredoxin + ADP (R02017, EC 1.17.4.1). Catalysed by ribonucleoside-diphosphate reductase beta chain: nrdF.
(2) dADP => dATP. ATP + dADP <=> ADP + dATP (R01137, EC 2.7.4.6). Catalysed by nucleoside-diphosphate kinase: ndk.
(3) New starting compound: GDP => dGDP. dGDP + Thioredoxin disulfide + H2O <=> GDP + Thioredoxin (R02019, EC 1.17.4.1). Catalysed by ribonucleoside-diphosphate reductase beta chain: nrdF.
(4) dGDP => dGTP. ATP + dGDP <=> ADP + dGTP (R01857, EC 2.7.4.6). Catalysed by nucleoside-diphosphate kinase: ndk.
(5) New starting compound: CDP => dCDP. dCDP + Thioredoxin disulfide + H2O <=> Thioredoxin + CDP (R02024, EC 1.17.4.1). Catalysed by ribonucleoside-diphosphate reductase beta chain: nrdF.
(6) dCDP <=> dCTP. ATP + dCDP <=> ADP + dCTP (R02326, EC 2.7.4.6). Catalysed by nucleoside-diphosphate kinase: ndk.
(7) New starting compound: UDP => dUDP. Reaction R02018 (nrdF), as in step 1 of reaction sequence 2.
(8) dUDP <=> dUTP. Reaction R02331 (ndk), as in step 2 of reaction sequence 2.

## Reaction sequence 4 (genes listed for only part of it)
(1) UMP <=> UDP. ATP + UMP <=> ADP + UDP (R00158, EC 2.7.4.22). Catalysed by uridylate kinase: pyrH (QMO80_000630).
(2) UDP <=> UTP. ATP + UDP <=> ADP + UTP (R00156, EC 2.7.4.6). Catalysed by nucleoside-diphosphate kinase: ndk.
(3) UTP => CTP. Reaction R00571 or R00573.
(4) CTP <=> CDP. ATP + CDP <=> ADP + CTP (R00570, EC 2.7.4.6). Catalysed by nucleoside-diphosphate kinase: ndk.

## Further reactions
* L-Glutamine => Carbamoyl phosphate. 2 ATP + L-Glutamine + HCO3- + H2O <=> 2 ADP + Orthophosphate + L-Glutamate + Carbamoyl phosphate (R00575, EC 6.3.5.5). Catalysed by carbamoyl-phosphate synthase large subunit: carB (QMO80_003920); carbamoyl-phosphate synthase small subunit: carA (QMO80_003926).
* N-Carbamoyl-L-aspartate <=> (S)-Dihydroorotate. (S)-Dihydroorotate + H2O <=> N-Carbamoyl-L-aspartate (R01993, EC 3.5.2.3). Catalysed by dihydroorotase: QMO80_000938, pyrC (QMO80_002094).
* Orotidine 5'-phosphate => UMP. Orotidine 5'-phosphate <=> UMP + CO2 (R00965, EC 4.1.1.23). Catalysed by orotidine-5'-phosphate decarboxylase: pyrF (QMO80_002264).
* Uracil => UMP. UMP + Diphosphate <=> Uracil + 5-Phospho-alpha-D-ribose 1-diphosphate (R00966, EC 2.4.2.9). Catalysed by uracil phosphoribosyltransferase: upp (QMO80_002390).
* UMP => Uridine. UMP + H2O <=> Uridine + Orthophosphate (R00963, EC 3.1.3.5). Catalysed by 5'/3'-nucleotidase: surE (QMO80_000732).
* dUMP => dUDP. ATP + dUMP <=> ADP + dUDP (R02098, EC 2.7.4.9). Catalysed by dTMP kinase: tmk.
* dUMP => Deoxyuridine. dUMP + H2O <=> Deoxyuridine + Orthophosphate (R02102, EC 3.1.3.5). Catalysed by 5'/3'-nucleotidase: surE.
* Deoxyuridine <=> Uracil. Deoxyuridine + Orthophosphate <=> Uracil + 2-Deoxy-D-ribose 1-phosphate (R02484, EC 2.4.2.4). Catalysed by thymidine phosphorylase: deoA (QMO80_002392).
* dTMP => Thymidine. dTMP + H2O <=> Thymidine + Orthophosphate (R01569, EC 3.1.3.5). Catalysed by 5'/3'-nucleotidase: surE.
* Thymidine <=> Thymine + 2-Deoxy-D-ribose 1-phosphate. Thymidine + Orthophosphate <=> Thymine + 2-Deoxy-D-ribose 1-phosphate (R01570, EC 2.4.2.4). Catalysed by thymidine phosphorylase: deoA.
* dTTP => dTMP. dTTP + H2O <=> dTMP + Diphosphate (R11323, EC 3.6.1.9). Catalysed by nucleoside triphosphate diphosphatase: mazG (QMO80_000576).
* UTP => UMP. UTP + H2O <=> UMP + Diphosphate (R00662, EC 3.6.1.9). Catalysed by nucleoside triphosphate diphosphatase: mazG.
* CTP => CMP. CTP + H2O <=> CMP + Diphosphate (R00515, EC 3.6.1.9). Catalysed by nucleoside triphosphate diphosphatase: mazG.
* CMP => Cytidine. CMP + H2O <=> Cytidine + Orthophosphate (R00511, EC 3.1.3.5). Catalysed by 5'/3'-nucleotidase: surE.
* CMP <=> CDP. ATP + CMP <=> ADP + CDP (R00512, EC 2.7.4.25). Catalysed by CMP/dCMP kinase: cmk (QMO80_002532).
* dCMP => Deoxycytidine. dCMP + H2O <=> Deoxycytidine + Orthophosphate (R01664, EC 3.1.3.5). Catalysed by 5'/3'-nucleotidase: surE.
* dCMP <=> dCDP. ATP + dCMP <=> ADP + dCDP (R01665, EC 2.7.4.25). Catalysed by CMP/dCMP kinase: cmk.
* 2'-Deoxy-5-hydroxymethylcytidine-5'-diphosphate => 2'-Deoxy-5-hydroxymethylcytidine-5'-triphosphate. 2'-Deoxy-5-hydroxymethylcytidine-5'-diphosphate + ATP <=> 2'-Deoxy-5-hydroxymethylcytidine-5'-triphosphate + ADP (R00139, EC 2.7.4.6). Catalysed by nucleoside-diphosphate kinase: ndk.
* 3'-UMP => Uridine. 3'-UMP + H2O <=> Uridine + Orthophosphate (R01877, EC 3.1.3.6). Catalysed by 5'/3'-nucleotidase: surE.
* 3'-CMP => Cytidine. 3'-CMP + H2O <=> Cytidine + Orthophosphate (R02370, EC 3.1.3.6). Catalysed by 5'/3'-nucleotidase: surE.

The pathway described above: Pyrimidine metabolism - Rhizobium sp. BT03
KEGG pathway rhiz00240
Class: Metabolism > Nucleotide metabolism

## Modules complete in this genome
* Pyrimidine degradation, uracil => beta-alanine, thymine => 3-aminoisobutanoate (M00046)
* Pyrimidine deoxyribonucleotide biosynthesis, UDP => dTTP (M00938)
